Pyrimidine synthesis in Paraprevotella xylaniphila YIT 11841
Subsystem of AGORA 1.03 Paraprevotella xylaniphila YIT 11841, a genome-scale metabolic model of Paraprevotella xylaniphila YIT 11841. It holds 24 reactions and 17 genes.

1. Carbamoyl-Phosphate Synthase (Glutamine-Hydrolysing), EC 6.3.5.5
   2 ATP + L-glutamine + H2O + Bicarbonate => 2 ADP + Carbamoyl phosphate + L-glutamate(1-) + 2 H+ + phosphate  (cytosol)
   Genes: 762982.3.peg.2706 or 762982.3.peg.2707 or 762982.3.peg.341

2. aspartate carbamoyltransferase, EC 2.1.3.2
   L-aspartate(1-) + Carbamoyl phosphate => N-Carbamoyl-L-aspartate + H+ + phosphate  (cytosol)
   Genes: 762982.3.peg.2565

3. Dihydroorotase, EC 3.5.2.3
   (S)-dihydroorotate + H2O <=> N-Carbamoyl-L-aspartate + H+  (cytosol)
   Genes: 762982.3.peg.1023

4. CTP Synthase (Glutamine), EC 6.3.4.2
   ATP + L-glutamine + H2O + UTP => ADP + CTP + L-glutamate(1-) + 2 H+ + phosphate  (cytosol)
   Genes: 762982.3.peg.1117

5. dihydoorotic acid dehydrogenase (quinone8)
   (S)-dihydroorotate + Ubiquinone-8 => Orotate + Ubiquinol-8  (cytosol)
   Genes: 762982.3.peg.1713 or 762982.3.peg.1714

6. Orotidine-5-phosphate pyrophosphate phosphoribosyltransferase
   Orotate + 5-Phospho-alpha-D-ribose 1-diphosphate => Orotidine 5-phosphate + Diphosphate  (cytosol)
   Genes: 762982.3.peg.1204

7. Orotidine-5-Phosphate Decarboxylase, EC 4.1.1.23
   H+ + Orotidine 5-phosphate => CO2 + UMP  (cytosol)
   Genes: 762982.3.peg.424

8. dihydroorotic acid (menaquinone-8)
   (S)-dihydroorotate + Menaquinone 8 => Menaquinol 8 + Orotate  (cytosol)
   Genes: 762982.3.peg.1713 or 762982.3.peg.1714

9. thymidine kinase GTPThymidine
   GTP + Thymidine => dTMP + GDP + H+  (cytosol)

10. Uridine Kinase (ATP:Uridine), EC 2.7.1.213, 2.7.1.48
   ATP + Uridine => ADP + H+ + UMP  (cytosol)
   Genes: (g.3278.peg.716 or g.3278.peg.2979) or g.3278.peg.3136

11. cytidine kinase (dCTP:Cytidine)
   Cytidine + dCTP => CMP + dCDP + H+  (cytosol)
   Genes: g.3278.peg.3136

12. cytidine kinase (dUTP:Cytidine)
   Cytidine + dUTP => CMP + dUDP + H+  (cytosol)
   Genes: g.3278.peg.3136

13. cytidine kinase (dATP:Cytidine)
   Cytidine + dATP => CMP + dADP + H+  (cytosol)
   Genes: g.3278.peg.3136

14. cytidine kinase (dGTP:Cytidine)
   Cytidine + dGTP => CMP + dGDP + H+  (cytosol)
   Genes: g.3278.peg.3136

15. cytidine kinase (dTTP:Cytidine)
   Cytidine + dTTP => CMP + dTDP + H+  (cytosol)
   Genes: g.3278.peg.3136

16. uridine kinase (GTP:Uridine), EC 2.7.1.48
   GTP + Uridine => GDP + H+ + UMP  (cytosol)
   Genes: (g.3278.peg.716 or g.3278.peg.2979) or g.3278.peg.3136

17. Urik3, EC 2.7.1.48
   ITP(3-) + Uridine => H+ + IDP(3-) + UMP  (cytosol)
   Genes: (g.3278.peg.2979 or g.3278.peg.716) or g.3278.peg.3136

18. uridine kinase (UTP:Uridine)
   Uridine + UTP => H+ + UDP + UMP  (cytosol)
   Genes: g.3278.peg.3136

19. uridine kinase (dCTP:Uridine)
   dCTP + Uridine => dCDP + H+ + UMP  (cytosol)
   Genes: g.3278.peg.3136

20. uridine kinase (dUTP:Uridine)
   dUTP + Uridine => dUDP + H+ + UMP  (cytosol)
   Genes: g.3278.peg.3136

21. uridine kinase (dATP:Uridine)
   dATP + Uridine => dADP + H+ + UMP  (cytosol)
   Genes: g.3278.peg.3136

22. uridine kinase (dGTP:Uridine)
   dGTP + Uridine => dGDP + H+ + UMP  (cytosol)
   Genes: g.3278.peg.3136

23. uridine kinase (dTTP:Uridine)
   dTTP + Uridine => dTDP + H+ + UMP  (cytosol)
   Genes: g.3278.peg.3136

24. yUMP synthetase
   alpha-D-Ribose 5-phosphate + uracil <=> H2O + Pseudouridine 5-phosphate  (cytosol)
   Genes: (g.3278.peg.1669 and g.3278.peg.2319) or unknown genes and g.3278.peg.2551 and g.3278.peg.2006 and unknown gene)

Genes: 762982.3.peg.2565, 762982.3.peg.2706, 762982.3.peg.2707, 762982.3.peg.341, 762982.3.peg.1117, 762982.3.peg.1713, 762982.3.peg.1714, 762982.3.peg.1023, 762982.3.peg.424, 762982.3.peg.1204, g.3278.peg.716, g.3278.peg.2979, g.3278.peg.3136, g.3278.peg.1669, g.3278.peg.2319, g.3278.peg.2551, g.3278.peg.2006